UDP-N-acetyl-alpha-D-mannosaminouronate biosynthesis in an organism or community that the file does not name
Subsystem of Oscillatoria-nigro-viridis (paromita98/RECONSTRUCTION-OF-GENOME-SCALE-METABOLIC-MODEL), a genome-scale metabolic model of an organism or community that the file does not name. It holds 3 reactions and 1 gene.

- H2O + UDP-N-acetylglucosamine → UDP + N-Acetyl-D-mannosamine in the cytosol. UDP-N-acetyl-D-glucosamine 2-epimerase (EC 5.1.3.14), encoded by NC_019729_1_2467256_2468347.
- UDP-N-acetylglucosamine ⇌ UDP-N-acetyl-D-mannosamine in the cytosol. UDP-N-acetyl-D-glucosamine 2-epimerase (EC 5.1.3.14), encoded by NC_019729_1_2467256_2468347.
- H2O + UDP-N-acetyl-D-mannosamine → UDP + N-Acetyl-D-mannosamine in the cytosol. N-acetyl-D-mannosamine N-acetylmannosaminohydrolase (EC 5.1.3.14), encoded by NC_019729_1_2467256_2468347.